One subsystem of AGORA2 Ureaplasma urealyticum serovar 11 str ATCC 33695, a genome-scale metabolic model of Ureaplasma urealyticum serovar 11 str ATCC 33695, version 2.01: 9 reactions and 7 genes.

reaction | equation | compartment | EC | gene rule | PMID
5-Formyltetrahydrofolate:L-glutamate N-formiminotransferase | 5-formyltetrahydrofolate(2-) + L-glutamate <=> H+ + N-Formyl-L-glutamate + 5,6,7,8-Tetrahydrofolate | cytosol | - | WP_004025631.1 or UUR11_RS00515 | -
Dihydrofolate Reductase | 7,8-Dihydrofolate + H+ + NADPH <=> NADP+ + 5,6,7,8-Tetrahydrofolate | cytosol | 1.5.1.3 | WP_004025610.1 or UUR11_RS02350 | -
Formate-Tetrahydrofolate Ligase | ATP + Formate + 5,6,7,8-Tetrahydrofolate => 10-Formyltetrahydrofolate + ADP + phosphate | cytosol | 6.3.2.17 | WP_004025842.1 or UUR11_RS01925 | -
Methenyltetrahydrofolate Cyclohydrolase | H2O + 5,10-Methenyltetrahydrofolate <=> 10-Formyltetrahydrofolate + H+ | cytosol | 3.5.4.9 | (WP_004025842.1 or UUR11_RS01925) or (UUR11_RS02630 and UUR11_RS02630) | -
Glutamate formiminotransferase (EC 2.1.2.5) @ Glutamate formyltransferase | 5-Formiminotetrahydrofolate + L-glutamate <=> N-Formimidoyl-L-glutamate + H+ + 5,6,7,8-Tetrahydrofolate | cytosol | 2.1.2.5 | WP_004025631.1 or UUR11_RS00515 | -
Glycine Cleavage System | Glycine + NAD+ + 5,6,7,8-Tetrahydrofolate => CO2 + 5,10-Methylenetetrahydrofolate + NADH + Ammonium | cytosol | 2.1.2.10 | - | -
5-methyltetrahydrofolate:ferredoxin oxidoreductase | 5-Methyltetrahydrofolate + Oxidized ferredoxin <=> Reduced ferredoxin + H+ + 5,10-Methylenetetrahydrofolate | cytosol | - | - | -
Methylenetetrahydrofolate Dehydrogenase (NADP) | 5,10-Methylenetetrahydrofolate + NADP+ <=> 5,10-Methenyltetrahydrofolate + NADPH | cytosol | 1.5.1.5 | UUR11_RS02630 and UUR11_RS02630 | -
dihydrofolate reductase | 7,8-Dihydrofolate + NADP+ <=> Folate + NADPH | cytosol | 1.5.1.3 | WP_004025610.1 or UUR11_RS02350 | -

Genes: WP_004025631.1, UUR11_RS00515, WP_004025610.1, UUR11_RS02350, WP_004025842.1, UUR11_RS01925, UUR11_RS02630

Subsystem: Folate metabolism